774.13 (emmamglass/PATHGENN): Pentose and glucuronate interconversions
Organism: Bartonella bacilliformis
3 reactions and 3 genes.
The model file names no subsystems; reactions are grouped by the subsystem or pathway that their identifiers have in BiGG, VMH, KEGG or MetaCyc, so a group may be only a fragment of its pathway.
Identifiers like bbk:BARBAKC583_0334 are KEGG genes, often of other species, which seem to stand in for this genome's matching genes.

1. GALU (rxn38117_c), EC 2.7.7.9
   UTP + Glucose-1-phosphate <=> UDP-glucose + PPi  (cytosol)
   Genes: bbk:BARBAKC583_0334

2. 2-Dehydro-3-deoxy-D-gluconate:NAD+ 5-oxidoreductase (rxn01124_c), EC 1.1.1.125, 1.1.1.127
   2-keto-3-deoxygluconate + NAD <=> 2,5-Diketo-3-deoxy-D-gluconate + NADH + H+  (cytosol)
   Genes: spor:SporoP33_12995

3. 2,5-dioxopentanoate:NADP+ 5-oxidoreductase (rxn00196_c), EC 1.2.1.26, 1.2.1.3
   2,5-Dioxopentanoate + H2O + NADP <=> NADPH + 2-Oxoglutarate + 2 H+  (cytosol)
   Genes: bbk:BARBAKC583_0289

Genes: bbk:BARBAKC583_0334, spor:SporoP33_12995, bbk:BARBAKC583_0289